A KEGG organism pathway
Organism: Polaribacter cellanae (Prokaryotes > Bacteria > Bacteroidota > Polaribacter)
Derived from the reference map by orthology, which does not show that the pathway is active here.
Only part of this genome's gene assignments is listed here.

Reaction sequence 1:
1. Pyruvate => (S)-2-Acetolactate. (S)-2-Acetolactate + CO2 <=> 2 Pyruvate (R00226, EC 2.2.1.6). Catalysed by acetolactate synthase I/II/III large subunit: ilvB (J3359_12605); acetolactate synthase I/III small subunit: ilvN (J3359_12610).
2. (S)-2-Acetolactate <=> 3-Hydroxy-3-methyl-2-oxobutanoic acid (R05071, EC 1.1.1.86). Catalysed by ketol-acid reductoisomerase: ilvC (J3359_12615).
3. 3-Hydroxy-3-methyl-2-oxobutanoic acid => (R)-2,3-Dihydroxy-3-methylbutanoate. (R)-2,3-Dihydroxy-3-methylbutanoate + NADP+ <=> 3-Hydroxy-3-methyl-2-oxobutanoic acid + NADPH + H+ (R04440, EC 1.1.1.86). Catalysed by ketol-acid reductoisomerase: ilvC.
- Alternative to steps 2-3: (S)-2-Acetolactate => (R)-2,3-Dihydroxy-3-methylbutanoate. (R)-2,3-Dihydroxy-3-methylbutanoate + NADP+ <=> (S)-2-Acetolactate + NADPH + H+ (R04439, EC 1.1.1.86). Catalysed by ketol-acid reductoisomerase: ilvC.
4. (R)-2,3-Dihydroxy-3-methylbutanoate => 3-Methyl-2-oxobutanoic acid. (R)-2,3-Dihydroxy-3-methylbutanoate <=> 3-Methyl-2-oxobutanoic acid + H2O (R04441, EC 4.2.1.9). Catalysed by dihydroxy-acid dehydratase: ilvD (J3359_12600).
5. 3-Methyl-2-oxobutanoic acid <=> L-Valine. L-Valine + 2-Oxoglutarate <=> 3-Methyl-2-oxobutanoic acid + L-Glutamate (R01214, EC 2.6.1.42). Catalysed by branched-chain amino acid aminotransferase: J3359_00845, J3359_14680.
6. New starting compound: 2-Oxobutanoate => (S)-2-Aceto-2-hydroxybutanoate. Pyruvate + 2-Oxobutanoate <=> (S)-2-Aceto-2-hydroxybutanoate + CO2 (R08648, EC 2.2.1.6). Catalysed by acetolactate synthase I/II/III large subunit: ilvB; acetolactate synthase I/III small subunit: ilvN.
7. (S)-2-Aceto-2-hydroxybutanoate <=> (R)-3-Hydroxy-3-methyl-2-oxopentanoate (R05069, EC 1.1.1.86). Catalysed by ketol-acid reductoisomerase: ilvC.
8. (R)-3-Hydroxy-3-methyl-2-oxopentanoate => (R)-2,3-Dihydroxy-3-methylpentanoate. (R)-2,3-Dihydroxy-3-methylpentanoate + NADP+ <=> (R)-3-Hydroxy-3-methyl-2-oxopentanoate + NADPH + H+ (R05068, EC 1.1.1.86). Catalysed by ketol-acid reductoisomerase: ilvC.
9. (R)-2,3-Dihydroxy-3-methylpentanoate => (S)-3-Methyl-2-oxopentanoic acid. (R)-2,3-Dihydroxy-3-methylpentanoate <=> (S)-3-Methyl-2-oxopentanoic acid + H2O (R05070, EC 4.2.1.9). Catalysed by dihydroxy-acid dehydratase: ilvD.
10. (S)-3-Methyl-2-oxopentanoic acid <=> L-Isoleucine. L-Isoleucine + 2-Oxoglutarate <=> (S)-3-Methyl-2-oxopentanoic acid + L-Glutamate (R02199, EC 2.6.1.42). Catalysed by branched-chain amino acid aminotransferase: J3359_00845, J3359_14680.

Reaction sequence 2:
1. L-Aspartate => 4-Phospho-L-aspartate. ATP + L-Aspartate <=> ADP + 4-Phospho-L-aspartate (R00480, EC 2.7.2.4). Catalysed by aspartate kinase: J3359_07100; bifunctional aspartokinase / homoserine dehydrogenase 1: thrA (J3359_12570), thrA (J3359_14150).
2. 4-Phospho-L-aspartate => L-Aspartate 4-semialdehyde. L-Aspartate 4-semialdehyde + Orthophosphate + NADP+ <=> 4-Phospho-L-aspartate + NADPH + H+ (R02291, EC 1.2.1.11). Catalysed by aspartate-semialdehyde dehydrogenase: J3359_08670.
3. L-Aspartate 4-semialdehyde => (2S,4S)-4-Hydroxy-2,3,4,5-tetrahydrodipicolinate. L-Aspartate 4-semialdehyde + Pyruvate <=> (2S,4S)-4-Hydroxy-2,3,4,5-tetrahydrodipicolinate + H2O (R10147, EC 4.3.3.7). Catalysed by 4-hydroxy-tetrahydrodipicolinate synthase: J3359_16710.
4. (2S,4S)-4-Hydroxy-2,3,4,5-tetrahydrodipicolinate => 2,3,4,5-Tetrahydrodipicolinate. 2,3,4,5-Tetrahydrodipicolinate + NAD+ + H2O <=> (2S,4S)-4-Hydroxy-2,3,4,5-tetrahydrodipicolinate + NADH + H+ (R04198, EC 1.17.1.8). Catalysed by 4-hydroxy-tetrahydrodipicolinate reductase: dapB (J3359_16270). Alternatively: 2,3,4,5-Tetrahydrodipicolinate + NADP+ + H2O <=> (2S,4S)-4-Hydroxy-2,3,4,5-tetrahydrodipicolinate + NADPH + H+ (R04199, EC 1.17.1.8). Catalysed by 4-hydroxy-tetrahydrodipicolinate reductase: dapB.
5. 2,3,4,5-Tetrahydrodipicolinate => LL-2,6-Diaminoheptanedioate. LL-2,6-Diaminoheptanedioate + 2-Oxoglutarate <=> 2,3,4,5-Tetrahydrodipicolinate + L-Glutamate + H2O (R07613, EC 2.6.1.83). Catalysed by LL-diaminopimelate aminotransferase: J3359_13750.
6. LL-2,6-Diaminoheptanedioate <=> meso-2,6-Diaminoheptanedioate (R02735, EC 5.1.1.7). Catalysed by diaminopimelate epimerase: J3359_00615.
7. meso-2,6-Diaminoheptanedioate => L-Lysine. meso-2,6-Diaminoheptanedioate <=> L-Lysine + CO2 (R00451, EC 4.1.1.20). Catalysed by diaminopimelate decarboxylase: lysA (J3359_02810).

Reaction sequence 3:
1. 5-Phospho-alpha-D-ribose 1-diphosphate => 1-(5-Phospho-D-ribosyl)-ATP. 1-(5-Phospho-D-ribosyl)-ATP + Diphosphate <=> ATP + 5-Phospho-alpha-D-ribose 1-diphosphate (R01071, EC 2.4.2.17). Catalysed by ATP phosphoribosyltransferase: J3359_02125.
2. 1-(5-Phospho-D-ribosyl)-ATP => Phosphoribosyl-AMP. 1-(5-Phospho-D-ribosyl)-ATP + H2O <=> Phosphoribosyl-AMP + Diphosphate (R04035, EC 3.6.1.31). Catalysed by phosphoribosyl-AMP cyclohydrolase / phosphoribosyl-ATP pyrophosphohydrolase: J3359_02165.
3. Phosphoribosyl-AMP => 5-(5-Phospho-D-ribosylaminoformimino)-1-(5-phosphoribosyl)-imidazole-4-carboxamide. Phosphoribosyl-AMP + H2O <=> 5-(5-Phospho-D-ribosylaminoformimino)-1-(5-phosphoribosyl)-imidazole-4-carboxamide (R04037, EC 3.5.4.19). Catalysed by phosphoribosyl-AMP cyclohydrolase / phosphoribosyl-ATP pyrophosphohydrolase: J3359_02165.
4. 5-(5-Phospho-D-ribosylaminoformimino)-1-(5-phosphoribosyl)-imidazole-4-carboxamide <=> N-(5'-Phospho-D-1'-ribulosylformimino)-5-amino-1-(5''-phospho-D-ribosyl)-4-imidazolecarboxamide (R04640, EC 5.3.1.16). Catalysed by phosphoribosylformimino-5-aminoimidazole carboxamide ribotide isomerase: hisA (J3359_02155).
5. N-(5'-Phospho-D-1'-ribulosylformimino)-5-amino-1-(5''-phospho-D-ribosyl)-4-imidazolecarboxamide => D-erythro-1-(Imidazol-4-yl)glycerol 3-phosphate. N-(5'-Phospho-D-1'-ribulosylformimino)-5-amino-1-(5''-phospho-D-ribosyl)-4-imidazolecarboxamide + L-Glutamine <=> D-erythro-1-(Imidazol-4-yl)glycerol 3-phosphate + 1-(5'-Phosphoribosyl)-5-amino-4-imidazolecarboxamide + L-Glutamate (R04558, EC 4.3.2.10). Catalysed by imidazole glycerol-phosphate synthase subunit HisF: hisF (J3359_02160); imidazole glycerol-phosphate synthase subunit HisH: hisH (J3359_02145).
6. D-erythro-1-(Imidazol-4-yl)glycerol 3-phosphate => 3-(Imidazol-4-yl)-2-oxopropyl phosphate. D-erythro-1-(Imidazol-4-yl)glycerol 3-phosphate <=> 3-(Imidazol-4-yl)-2-oxopropyl phosphate + H2O (R03457, EC 4.2.1.19). Catalysed by imidazoleglycerol-phosphate dehydratase / histidinol-phosphatase: hisB (J3359_02140).
7. 3-(Imidazol-4-yl)-2-oxopropyl phosphate => L-Histidinol phosphate. L-Histidinol phosphate + 2-Oxoglutarate <=> 3-(Imidazol-4-yl)-2-oxopropyl phosphate + L-Glutamate (R03243, EC 2.6.1.9). Catalysed by histidinol-phosphate aminotransferase: hisC (J3359_02135).
8. L-Histidinol phosphate => L-Histidinol. L-Histidinol phosphate + H2O <=> L-Histidinol + Orthophosphate (R03013, EC 3.1.3.15). Catalysed by imidazoleglycerol-phosphate dehydratase / histidinol-phosphatase: hisB.
9. L-Histidinol => L-Histidinal. L-Histidinol + NAD+ <=> L-Histidinal + NADH + H+ (R03012, EC 1.1.1.23). Catalysed by histidinol dehydrogenase: hisD (J3359_02130).
10. L-Histidinal => L-Histidine. L-Histidinal + H2O + NAD+ <=> L-Histidine + NADH + H+ (R01163, EC 1.1.1.23). Catalysed by histidinol dehydrogenase: hisD.

Reaction sequence 4:
1. Chorismate => Anthranilate. Chorismate + Ammonia <=> Anthranilate + Pyruvate + H2O (R00985, EC 4.1.3.27). Catalysed by anthranilate synthase component I: J3359_15405; anthranilate synthase component II: J3359_15410. Alternatively: Chorismate + L-Glutamine <=> Anthranilate + Pyruvate + L-Glutamate (R00986, EC 4.1.3.27). Catalysed by anthranilate synthase component I: J3359_15405; anthranilate synthase component II: J3359_15410.
2. Anthranilate => N-(5-Phospho-D-ribosyl)anthranilate. N-(5-Phospho-D-ribosyl)anthranilate + Diphosphate <=> Anthranilate + 5-Phospho-alpha-D-ribose 1-diphosphate (R01073, EC 2.4.2.18). Catalysed by anthranilate phosphoribosyltransferase: trpD (J3359_15415).
3. N-(5-Phospho-D-ribosyl)anthranilate <=> 1-(2-Carboxyphenylamino)-1-deoxy-D-ribulose 5-phosphate (R03509, EC 5.3.1.24). Catalysed by phosphoribosylanthranilate isomerase: J3359_15430.
4. 1-(2-Carboxyphenylamino)-1-deoxy-D-ribulose 5-phosphate => Indoleglycerol phosphate. 1-(2-Carboxyphenylamino)-1-deoxy-D-ribulose 5-phosphate <=> Indoleglycerol phosphate + CO2 + H2O (R03508, EC 4.1.1.48). Catalysed by indole-3-glycerol phosphate synthase: trpC (J3359_15425).
5. Indoleglycerol phosphate => L-Tryptophan. L-Serine + Indoleglycerol phosphate <=> L-Tryptophan + D-Glyceraldehyde 3-phosphate + H2O (R02722, EC 4.2.1.20). Catalysed by tryptophan synthase alpha chain: J3359_15445; tryptophan synthase beta chain: trpB (J3359_15435).

Reaction sequence 5:
1. Glycerone phosphate <=> D-Glyceraldehyde 3-phosphate. D-Glyceraldehyde 3-phosphate <=> Glycerone phosphate (R01015, EC 5.3.1.1). Catalysed by triosephosphate isomerase (TIM): J3359_05695.
2. D-Glyceraldehyde 3-phosphate <=> 3-Phospho-D-glyceroyl phosphate. D-Glyceraldehyde 3-phosphate + Orthophosphate + NAD+ <=> 3-Phospho-D-glyceroyl phosphate + NADH + H+ (R01061, EC 1.2.1.12). Catalysed by glyceraldehyde 3-phosphate dehydrogenase (phosphorylating): J3359_17050, gap (J3359_17855).
3. 3-Phospho-D-glyceroyl phosphate <=> 3-Phospho-D-glycerate. ATP + 3-Phospho-D-glycerate <=> ADP + 3-Phospho-D-glyceroyl phosphate (R01512, EC 2.7.2.3). Catalysed by phosphoglycerate kinase: J3359_08795.
4. 3-Phospho-D-glycerate <=> 2-Phospho-D-glycerate. 2-Phospho-D-glycerate <=> 3-Phospho-D-glycerate (R01518, EC 5.4.2.12). Catalysed by 2,3-bisphosphoglycerate-independent phosphoglycerate mutase: J3359_07430.
5. 2-Phospho-D-glycerate <=> Phosphoenolpyruvate. 2-Phospho-D-glycerate <=> Phosphoenolpyruvate + H2O (R00658, EC 4.2.1.11). Catalysed by enolase 1/2/3: eno (J3359_06635).
6. Phosphoenolpyruvate => Pyruvate. ATP + Pyruvate <=> ADP + Phosphoenolpyruvate (R00200, EC 2.7.1.40). Catalysed by pyruvate kinase: pyk (J3359_12065).

Reaction sequence 6:
1. L-Aspartate => 4-Phospho-L-aspartate. Reaction R00480 (J3359_07100, thrA), as in step 1 of reaction sequence 2.
2. 4-Phospho-L-aspartate => L-Aspartate 4-semialdehyde. Reaction R02291 (J3359_08670), as in step 2 of reaction sequence 2.
3. L-Aspartate 4-semialdehyde => L-Homoserine. L-Homoserine + NAD+ <=> L-Aspartate 4-semialdehyde + NADH + H+ (R01773, EC 1.1.1.3). Catalysed by bifunctional aspartokinase / homoserine dehydrogenase 1: thrA. Alternatively: L-Homoserine + NADP+ <=> L-Aspartate 4-semialdehyde + NADPH + H+ (R01775, EC 1.1.1.3). Catalysed by bifunctional aspartokinase / homoserine dehydrogenase 1: thrA.
4. L-Homoserine => O-Phospho-L-homoserine. ATP + L-Homoserine <=> ADP + O-Phospho-L-homoserine (R01771, EC 2.7.1.39). Catalysed by homoserine kinase: J3359_12565; homoserine kinase type II: J3359_10735.
5. O-Phospho-L-homoserine => L-Threonine. O-Phospho-L-homoserine + H2O <=> L-Threonine + Orthophosphate (R01466, EC 4.2.3.1). Catalysed by threonine synthase: thrC (J3359_12560).

Reaction sequence 7:
1. D-Fructose 6-phosphate + D-Glyceraldehyde 3-phosphate <=> D-Erythrose 4-phosphate + D-Xylulose 5-phosphate (R01067, EC 2.2.1.1). Catalysed by transketolase: J3359_02510, J3359_02860.
2. D-Erythrose 4-phosphate + D-Fructose 6-phosphate <=> Sedoheptulose 7-phosphate + D-Glyceraldehyde 3-phosphate. Sedoheptulose 7-phosphate + D-Glyceraldehyde 3-phosphate <=> D-Erythrose 4-phosphate + D-Fructose 6-phosphate (R08575, EC 2.2.1.2). Catalysed by transaldolase: fsa (J3359_00775), fsa (J3359_04995).
3. Sedoheptulose 7-phosphate + D-Glyceraldehyde 3-phosphate <=> D-Ribose 5-phosphate + D-Xylulose 5-phosphate (R01641, EC 2.2.1.1). Catalysed by transketolase: J3359_02510, J3359_02860.
4. D-Xylulose 5-phosphate <=> D-Ribulose 5-phosphate. D-Ribulose 5-phosphate <=> D-Xylulose 5-phosphate (R01529, EC 5.1.3.1). Catalysed by ribulose-phosphate 3-epimerase: J3359_13940.
5. D-Ribulose 5-phosphate <=> D-Ribose 5-phosphate. D-Ribose 5-phosphate <=> D-Ribulose 5-phosphate (R01056, EC 5.3.1.6). Catalysed by ribose 5-phosphate isomerase B: rpiB (J3359_10985).

Reaction sequence 8:
1. Pyruvate => (R)-2-Methylmalate. Acetyl-CoA + Pyruvate + H2O <=> (R)-2-Methylmalate + CoA (R07399, EC 2.3.3.21). Catalysed by (R)-citramalate synthase: J3359_05145.
2. (R)-2-Methylmalate => 2-Methylmaleate. (R)-2-Methylmalate <=> 2-Methylmaleate + H2O (R03896, EC 4.2.1.35). Catalysed by 3-isopropylmalate/(R)-2-methylmalate dehydratase large subunit: leuC (J3359_05155); 3-isopropylmalate/(R)-2-methylmalate dehydratase small subunit: leuD (J3359_05150).
3. 2-Methylmaleate => D-erythro-3-Methylmalate. 2-Methylmaleate + H2O <=> D-erythro-3-Methylmalate (R03898, EC 4.2.1.35). Catalysed by 3-isopropylmalate/(R)-2-methylmalate dehydratase large subunit: leuC; 3-isopropylmalate/(R)-2-methylmalate dehydratase small subunit: leuD.
4. D-erythro-3-Methylmalate => 2-Oxobutanoate. 2-Oxobutanoate + CO2 + NADH + H+ <=> D-erythro-3-Methylmalate + NAD+ (R00994, EC 1.1.1.85). Catalysed by 3-isopropylmalate dehydrogenase: leuB (J3359_05140), leuB (J3359_12595).

Reaction sequence 9:
1. Oxaloacetate + Acetyl-CoA => Citrate. Citrate + CoA <=> Acetyl-CoA + H2O + Oxaloacetate (R00351, EC 2.3.3.1). Catalysed by citrate synthase: J3359_06630.
2. Citrate => Isocitrate. Citrate <=> cis-Aconitate + H2O (R01325, EC 4.2.1.3). Catalysed by aconitate hydratase A / 2-methylisocitrate dehydratase: J3359_02660. Then: Isocitrate <=> cis-Aconitate + H2O (R01900, EC 4.2.1.3). Catalysed by aconitate hydratase A / 2-methylisocitrate dehydratase: J3359_02660. Alternatively: Citrate <=> Isocitrate (R01324, EC 4.2.1.3). Catalysed by aconitate hydratase A / 2-methylisocitrate dehydratase: J3359_02660.
3. Isocitrate => 2-Oxoglutarate. Isocitrate + NADP+ <=> Oxalosuccinate + NADPH + H+ (R01899, EC 1.1.1.42). Catalysed by isocitrate dehydrogenase: J3359_18160. Then: Oxalosuccinate <=> 2-Oxoglutarate + CO2 (R00268, EC 1.1.1.42). Catalysed by isocitrate dehydrogenase: J3359_18160. Alternatively: Isocitrate + NADP+ <=> 2-Oxoglutarate + CO2 + NADPH + H+ (R00267, EC 1.1.1.42). Catalysed by isocitrate dehydrogenase: J3359_18160.

Reaction sequence 10:
1. L-Glutamate => L-Glutamyl 5-phosphate. ATP + L-Glutamate <=> ADP + L-Glutamyl 5-phosphate (R00239, EC 2.7.2.11). Catalysed by glutamate 5-kinase: proB (J3359_12745).
2. L-Glutamyl 5-phosphate => L-Glutamate 5-semialdehyde. L-Glutamate 5-semialdehyde + Orthophosphate + NADP+ <=> L-Glutamyl 5-phosphate + NADPH + H+ (R03313, EC 1.2.1.41). Catalysed by glutamate-5-semialdehyde dehydrogenase: J3359_12750.
3. L-Glutamate 5-semialdehyde => (S)-1-Pyrroline-5-carboxylate. L-Glutamate 5-semialdehyde <=> (S)-1-Pyrroline-5-carboxylate + H2O (R03314). Non-enzymatic.
4. (S)-1-Pyrroline-5-carboxylate => L-Proline. L-Proline + NADP+ <=> (S)-1-Pyrroline-5-carboxylate + NADPH + H+ (R01251, EC 1.5.1.2). Catalysed by pyrroline-5-carboxylate reductase: proC (J3359_04360), J3359_12740.

Reaction sequence 11 (genes listed for only part of it):
1. L-Aspartate => 4-Phospho-L-aspartate. Reaction R00480 (J3359_07100, thrA), as in step 1 of reaction sequence 2.
2. 4-Phospho-L-aspartate => L-Aspartate 4-semialdehyde. Reaction R02291 (J3359_08670), as in step 2 of reaction sequence 2.
3. L-Aspartate 4-semialdehyde => (2S,4S)-4-Hydroxy-2,3,4,5-tetrahydrodipicolinate. Reaction R10147 (J3359_16710), as in step 3 of reaction sequence 2.
4. (2S,4S)-4-Hydroxy-2,3,4,5-tetrahydrodipicolinate => 2,3,4,5-Tetrahydrodipicolinate. Reaction R04198 (dapB), as in step 4 of reaction sequence 2. Alternatively: Reaction R04199 (dapB), as in step 4 of reaction sequence 2.
5. 2,3,4,5-Tetrahydrodipicolinate => N-Succinyl-2-L-amino-6-oxoheptanedioate. Succinyl-CoA + 2,3,4,5-Tetrahydrodipicolinate + H2O <=> CoA + N-Succinyl-2-L-amino-6-oxoheptanedioate (R04365, EC 2.3.1.117). Catalysed by 2,3,4,5-tetrahydropyridine-2,6-dicarboxylate N-succinyltransferase: J3359_05065.
6. N-Succinyl-2-L-amino-6-oxoheptanedioate => N-Succinyl-LL-2,6-diaminoheptanedioate. N-Succinyl-LL-2,6-diaminoheptanedioate + 2-Oxoglutarate <=> N-Succinyl-2-L-amino-6-oxoheptanedioate + L-Glutamate (R04475, EC 2.6.1.17). Catalysed by acetylornithine/N-succinyldiaminopimelate aminotransferase: J3359_02635, J3359_04365.
7. N-Succinyl-LL-2,6-diaminoheptanedioate => LL-2,6-Diaminoheptanedioate. Reaction R02734.
8. LL-2,6-Diaminoheptanedioate => meso-2,6-Diaminoheptanedioate. Reaction R02735 (J3359_00615), as in step 6 of reaction sequence 2.
9. meso-2,6-Diaminoheptanedioate => L-Lysine. Reaction R00451 (lysA), as in step 7 of reaction sequence 2.

Reaction sequence 12 (genes listed for only part of it):
1. L-Aspartate => 4-Phospho-L-aspartate. Reaction R00480 (J3359_07100, thrA), as in step 1 of reaction sequence 2.
2. 4-Phospho-L-aspartate => L-Aspartate 4-semialdehyde. Reaction R02291 (J3359_08670), as in step 2 of reaction sequence 2.
3. L-Aspartate 4-semialdehyde => L-Homoserine. Reaction R01773 (thrA), as in step 3 of reaction sequence 6. Alternatively: Reaction R01775 (thrA), as in step 3 of reaction sequence 6.
4. L-Homoserine => O-Succinyl-L-homoserine. Reaction R01777.
5. O-Succinyl-L-homoserine => L-Cystathionine. Reaction R03260.
6. From the product of step 3: L-Homoserine => O-Phospho-L-homoserine. Reaction R01771 (J3359_12565, J3359_10735), as in step 4 of reaction sequence 6.
7. O-Phospho-L-homoserine => L-Cystathionine. Reaction R13363.
8. L-Cystathionine => L-Homocysteine. L-Cystathionine + H2O <=> L-Homocysteine + Ammonia + Pyruvate (R01286, EC 4.4.1.13). Catalysed by cysteine-S-conjugate beta-lyase: J3359_04740, J3359_14600.
9. L-Homocysteine => L-Methionine. 5-Methyltetrahydrofolate + L-Homocysteine <=> Tetrahydrofolate + L-Methionine (R00946, EC 2.1.1.13). Catalysed by 5-methyltetrahydrofolate--homocysteine methyltransferase: J3359_14220, metH (J3359_14225). Alternatively: 5-Methyltetrahydropteroyltri-L-glutamate + L-Homocysteine <=> Tetrahydropteroyltri-L-glutamate + L-Methionine (R04405, EC 2.1.1.14). Catalysed by 5-methyltetrahydropteroyltriglutamate--homocysteine methyltransferase: metE (J3359_15865).

Reaction sequence 13 (genes listed for only part of it):
1. L-Glutamate => N-Acetyl-L-glutamate. Reaction R00259.
2. N-Acetyl-L-glutamate => N-Acetyl-L-glutamate 5-phosphate. ATP + N-Acetyl-L-glutamate <=> ADP + N-Acetyl-L-glutamate 5-phosphate (R02649, EC 2.7.2.8). Catalysed by acetylglutamate kinase: argB (J3359_04375).
3. N-Acetyl-L-glutamate 5-phosphate => N-Acetyl-L-glutamate 5-semialdehyde. N-Acetyl-L-glutamate 5-semialdehyde + Orthophosphate + NADP+ <=> N-Acetyl-L-glutamate 5-phosphate + NADPH + H+ (R03443, EC 1.2.1.38). Catalysed by N-acetyl-gamma-glutamyl-phosphate reductase: J3359_04355.
4. N-Acetyl-L-glutamate 5-semialdehyde => N-Acetylornithine. N-Acetylornithine + 2-Oxoglutarate <=> N-Acetyl-L-glutamate 5-semialdehyde + L-Glutamate (R02283, EC 2.6.1.11). Catalysed by acetylornithine/N-succinyldiaminopimelate aminotransferase: J3359_02635, J3359_04365.
5. N-Acetylornithine + Carbamoyl phosphate => N-Acetyl-L-citrulline. Reaction R07245.
6. N-Acetyl-L-citrulline => L-Citrulline. N-Acetyl-L-citrulline + H2O <=> Acetate + L-Citrulline (R09107, EC 3.5.1.16). Catalysed by acetylornithine deacetylase: J3359_04380.
7. L-Citrulline + L-Aspartate => N-(L-Arginino)succinate. ATP + L-Citrulline + L-Aspartate <=> AMP + Diphosphate + N-(L-Arginino)succinate (R01954, EC 6.3.4.5). Catalysed by argininosuccinate synthase: J3359_04350.
8. N-(L-Arginino)succinate => L-Arginine + Fumarate. N-(L-Arginino)succinate <=> Fumarate + L-Arginine (R01086, EC 4.3.2.1). Catalysed by argininosuccinate lyase: argH (J3359_04385).

Reaction sequence 14 (genes listed for only part of it):
1. Phosphoenolpyruvate + D-Erythrose 4-phosphate => 2-Dehydro-3-deoxy-D-arabino-heptonate 7-phosphate. Reaction R01826.
2. 2-Dehydro-3-deoxy-D-arabino-heptonate 7-phosphate => 3-Dehydroquinate. 2-Dehydro-3-deoxy-D-arabino-heptonate 7-phosphate <=> 3-Dehydroquinate + Orthophosphate (R03083, EC 4.2.3.4). Catalysed by 3-dehydroquinate synthase: aroB (J3359_03540).
3. 3-Dehydroquinate => 3-Dehydroshikimate. 3-Dehydroquinate <=> 3-Dehydroshikimate + H2O (R03084, EC 4.2.1.10). Catalysed by 3-dehydroquinate dehydratase II: aroQ (J3359_01835).
4. 3-Dehydroshikimate => Shikimate. Reaction R02413.
5. Shikimate => Shikimate 3-phosphate. ATP + Shikimate <=> ADP + Shikimate 3-phosphate (R02412, EC 2.7.1.71). Catalysed by shikimate kinase: J3359_02885.
6. Shikimate 3-phosphate => 5-O-(1-Carboxyvinyl)-3-phosphoshikimate. Phosphoenolpyruvate + Shikimate 3-phosphate <=> Orthophosphate + 5-O-(1-Carboxyvinyl)-3-phosphoshikimate (R03460, EC 2.5.1.19). Catalysed by 3-phosphoshikimate 1-carboxyvinyltransferase: J3359_14920.
7. 5-O-(1-Carboxyvinyl)-3-phosphoshikimate => Chorismate. 5-O-(1-Carboxyvinyl)-3-phosphoshikimate <=> Chorismate + Orthophosphate (R01714, EC 4.2.3.5). Catalysed by chorismate synthase: aroC (J3359_16535).

Reaction sequence 15:
1. Chorismate <=> Prephenate (R01715, EC 5.4.99.5). Catalysed by chorismate mutase: J3359_13760.
2. Prephenate => Phenylpyruvate. Prephenate <=> Phenylpyruvate + H2O + CO2 (R01373, EC 4.2.1.51). Catalysed by prephenate dehydratase: J3359_13745.
3. Phenylpyruvate => L-Phenylalanine. L-Phenylalanine + 2-Oxoglutarate <=> Phenylpyruvate + L-Glutamate (R00694, EC 2.6.1.1, 2.6.1.9). Catalysed by aspartate aminotransferase: J3359_01045, J3359_15255; histidinol-phosphate aminotransferase: hisC.

Reaction sequence 16:
1. Chorismate => Prephenate. Reaction R01715 (J3359_13760), as in step 1 of reaction sequence 15.
2. Prephenate => 3-(4-Hydroxyphenyl)pyruvate. Prephenate + NAD+ <=> 3-(4-Hydroxyphenyl)pyruvate + CO2 + NADH + H+ (R01728, EC 1.3.1.12). Catalysed by prephenate dehydrogenase: J3359_13755.
3. 3-(4-Hydroxyphenyl)pyruvate => L-Tyrosine. L-Tyrosine + 2-Oxoglutarate <=> 3-(4-Hydroxyphenyl)pyruvate + L-Glutamate (R00734, EC 2.6.1.1, 2.6.1.9). Catalysed by aspartate aminotransferase: J3359_01045, J3359_15255; histidinol-phosphate aminotransferase: hisC.

Reaction sequence 17 (genes listed for only part of it):
1. 3-Phospho-D-glycerate <=> 3-Phosphonooxypyruvate. 3-Phospho-D-glycerate + NAD+ <=> 3-Phosphonooxypyruvate + NADH + H+ (R01513, EC 1.1.1.95). Catalysed by D-3-phosphoglycerate dehydrogenase / 2-oxoglutarate reductase: J3359_03795, serA (J3359_06260), J3359_10900.
2. 3-Phosphonooxypyruvate <=> O-Phospho-L-serine. O-Phospho-L-serine + 2-Oxoglutarate <=> 3-Phosphonooxypyruvate + L-Glutamate (R04173, EC 2.6.1.52). Catalysed by phosphoserine aminotransferase: serC (J3359_03790).
3. O-Phospho-L-serine => L-Serine. Reaction R00582.

Reaction sequence 18 (genes listed for only part of it):
1. D-Ribulose 5-phosphate + Formaldehyde <=> D-arabino-Hex-3-ulose 6-phosphate. Reaction R05338.
2. D-arabino-Hex-3-ulose 6-phosphate <=> D-Fructose 6-phosphate. Reaction R05339.
3. D-Fructose 6-phosphate <=> D-Fructose 1,6-bisphosphate. ATP + D-Fructose 6-phosphate <=> ADP + D-Fructose 1,6-bisphosphate (R00756, EC 2.7.1.11). Catalysed by 6-phosphofructokinase 1: pfkA (J3359_17850).
4. D-Fructose 1,6-bisphosphate <=> D-Glyceraldehyde 3-phosphate. D-Fructose 1,6-bisphosphate <=> Glycerone phosphate + D-Glyceraldehyde 3-phosphate (R01068, EC 4.1.2.13). Catalysed by fructose-bisphosphate aldolase, class II: fbaA (J3359_13005).

Further reactions:
- L-Threonine => 2-Oxobutanoate. L-Threonine <=> 2-Oxobutanoate + Ammonia (R00996, EC 4.3.1.19). Catalysed by threonine dehydratase: J3359_10725, ilvA (J3359_12620).
- L-Methionine => S-Adenosyl-L-methionine. Orthophosphate + Diphosphate + S-Adenosyl-L-methionine <=> ATP + L-Methionine + H2O (R00177, EC 2.5.1.6). Catalysed by S-adenosylmethionine synthetase: J3359_14140.
- N-Acetylornithine => L-Ornithine. N-Acetylornithine + H2O <=> Acetate + L-Ornithine (R00669, EC 3.5.1.16). Catalysed by acetylornithine deacetylase: J3359_04380.
- L-Arogenate => L-Phenylalanine. L-Arogenate <=> L-Phenylalanine + H2O + CO2 (R00691, EC 4.2.1.51). Catalysed by prephenate dehydratase: J3359_13745.
- L-Serine => O-Acetyl-L-serine. L-Serine + Acetyl-CoA <=> O-Acetyl-L-serine + CoA (R00586, EC 2.3.1.30). Catalysed by serine O-acetyltransferase: J3359_14210.
- L-Serine + L-Homocysteine => L-Cystathionine. L-Serine + L-Homocysteine <=> L-Cystathionine + H2O (R01290, EC 4.2.1.22). Catalysed by cystathionine beta-synthase: J3359_00995, J3359_03875.
- D-Ribose 5-phosphate => 5-Phospho-alpha-D-ribose 1-diphosphate. ATP + D-Ribose 5-phosphate <=> AMP + 5-Phospho-alpha-D-ribose 1-diphosphate (R01049, EC 2.7.6.1). Catalysed by ribose-phosphate pyrophosphokinase: J3359_08205.
- Pyruvate => Oxaloacetate. ATP + Pyruvate + HCO3- <=> ADP + Orthophosphate + Oxaloacetate (R00344, EC 6.4.1.1). Catalysed by pyruvate carboxylase: J3359_15045.
- 3-Methyl-2-oxobutanoic acid => alpha-Isopropylmalate. alpha-Isopropylmalate + CoA <=> Acetyl-CoA + 3-Methyl-2-oxobutanoic acid + H2O (R01213, EC 2.3.3.13). Catalysed by 2-isopropylmalate synthase: J3359_12580.
- alpha-Isopropylmalate => (2R,3S)-3-Isopropylmalate. (2R,3S)-3-Isopropylmalate <=> alpha-Isopropylmalate (R10170, EC 4.2.1.33). Catalysed by 3-isopropylmalate/(R)-2-methylmalate dehydratase large subunit: leuC; 3-isopropylmalate/(R)-2-methylmalate dehydratase small subunit: leuD.
- (2R,3S)-3-Isopropylmalate => 4-Methyl-2-oxopentanoate. (2R,3S)-3-Isopropylmalate + NAD+ <=> 4-Methyl-2-oxopentanoate + CO2 + NADH + H+ (R10052, EC 1.1.1.85). Catalysed by 3-isopropylmalate dehydrogenase: leuB.
- L-Aspartate <=> Oxaloacetate. L-Aspartate + 2-Oxoglutarate <=> Oxaloacetate + L-Glutamate (R00355, EC 2.6.1.1). Catalysed by aspartate aminotransferase: J3359_01045, J3359_15255.
- L-Aspartate => L-Asparagine. ATP + L-Aspartate + L-Glutamine + H2O <=> AMP + Diphosphate + L-Asparagine + L-Glutamate (R00578, EC 6.3.5.4). Catalysed by asparagine synthase (glutamine-hydrolysing): asnB (J3359_01910).
- L-Glutamate => L-Glutamine. ATP + L-Glutamate + Ammonia <=> ADP + Orthophosphate + L-Glutamine (R00253, EC 6.3.1.2). Catalysed by glutamine synthetase: J3359_05650, J3359_05655.
- L-Glutamine => L-Glutamate. 2 L-Glutamate + NADP+ <=> L-Glutamine + 2-Oxoglutarate + NADPH + H+ (R00114, EC 1.4.1.13). Catalysed by glutamate synthase (NADPH) large chain: gltB (J3359_17120); glutamate synthase (NADPH) small chain: J3359_17115.
- L-Threonine <=> Glycine. L-Threonine <=> Glycine + Acetaldehyde (R00751, EC 4.1.2.48). Catalysed by threonine aldolase: J3359_04695.
- Glycine <=> L-Serine. 5,10-Methylenetetrahydrofolate + Glycine + H2O <=> Tetrahydrofolate + L-Serine (R00945, EC 2.1.2.1). Catalysed by glycine hydroxymethyltransferase: J3359_02440.
- L-Serine => Pyruvate. L-Serine <=> Pyruvate + Ammonia (R00220, EC 4.3.1.17, 4.3.1.19). Catalysed by L-serine dehydratase: J3359_06120; threonine dehydratase: J3359_10725, ilvA.
- (S)-1-Pyrroline-5-carboxylate => L-Proline. L-Proline + NAD+ <=> (S)-1-Pyrroline-5-carboxylate + NADH + H+ (R01248, EC 1.5.1.2). Catalysed by pyrroline-5-carboxylate reductase: proC, J3359_12740.
- L-Phenylalanine => L-Tyrosine. Tetrahydrobiopterin + L-Phenylalanine + Oxygen <=> Dihydrobiopterin + L-Tyrosine + H2O (R01795, EC 1.14.16.1). Catalysed by phenylalanine-4-hydroxylase: J3359_07420.
- O-Acetyl-L-serine => S-Sulfo-L-cysteine. O-Acetyl-L-serine + Thiosulfate <=> S-Sulfo-L-cysteine + Acetate (R03132, EC 2.5.1.144). Catalysed by S-sulfo-L-cysteine synthase (O-acetyl-L-serine-dependent): cysM (J3359_14215).
- L-Histidinol => L-Histidine. L-Histidinol + 2 NAD+ + H2O <=> L-Histidine + 2 NADH + 2 H+ (R01158, EC 1.1.1.23). Catalysed by histidinol dehydrogenase: hisD.
- L-Leucine <=> 4-Methyl-2-oxopentanoate. L-Leucine + 2-Oxoglutarate <=> 4-Methyl-2-oxopentanoate + L-Glutamate (R01090, EC 2.6.1.42). Catalysed by branched-chain amino acid aminotransferase: J3359_00845, J3359_14680.

The pathway described above: Biosynthesis of amino acids - Polaribacter cellanae
KEGG pathway pcea01230
Class: Pathway map

Modules complete in this genome:
- Lysine biosynthesis, DAP aminotransferase pathway, aspartate => lysine (M00527)
- Valine/isoleucine biosynthesis, pyruvate => valine / 2-oxobutanoate => isoleucine (M00019)
- Tryptophan biosynthesis, chorismate => tryptophan (M00023)
- Histidine biosynthesis, PRPP => histidine (M00026)
- Citrate cycle, first carbon oxidation, oxaloacetate => 2-oxoglutarate (M00010)
- Glycolysis, core module involving three-carbon compounds (M00002)
- PRPP biosynthesis, ribose-5P => PRPP (M00005)
- Pentose phosphate pathway, non-oxidative phase, fructose-6P => ribose-5P (M00007)
- Proline biosynthesis, glutamate => proline (M00015)
- Threonine biosynthesis, aspartate => homoserine => threonine (M00018)
- Isoleucine biosynthesis, pyruvate => 2-oxobutanoate (M00535)
- Isoleucine biosynthesis, threonine => 2-oxobutanoate => isoleucine (M00570)
- Leucine biosynthesis, 2-oxoisovalerate => 2-oxoisocaproate (M00432)
